One subsystem of Path2Models BMID000000142299, a genome-scale metabolic model of Butyrivibrio fibrisolvens 16/4: 7 reactions and 2 genes.
The model assigns no subsystems; reactions are grouped by the KEGG pathway of their KEGG reaction, so a group may be only a fragment of its pathway. Arrows are two-way because the pipeline did not curate directions.

reaction | equation | compartment | EC | gene rule | PMID
Acetyl-CoA:acetyl-CoA C-acetyltransferase | CoA + acetoacetyl-CoA(4-) <-> 2 acetyl-CoA(4-) | intracellular | 2.3.1.16, 2.3.1.9 | CIY_01200 | -
L-Isoleucine:oxygen oxidoreductase (deaminating) | H2O + L-isoleucine zwitterion + dioxygen <-> NH4(+) + hydrogen peroxide + (S)-3-methyl-2-oxovalerate | intracellular | 1.4.3.2 | CIY_09380 | -
L-Isoleucine:2-oxoglutarate aminotransferase | 2-oxoglutarate + L-isoleucine zwitterion <-> (S)-3-methyl-2-oxovalerate + L-glutamate | intracellular | 2.6.1.42, 2.6.1.67 | CIY_09380 | -
L-Valine:2-oxoglutarate aminotransferase | 3-methyl-2-oxobutanoate + L-glutamate <-> L-valine zwitterion + 2-oxoglutarate | intracellular | 2.6.1.42, 2.6.1.6 | CIY_09380 | -
L-Leucine:2-oxoglutarate aminotransferase | 4-methyl-2-oxopentanoate + L-glutamate <-> L-leucine zwitterion + 2-oxoglutarate | intracellular | 2.6.1.42, 2.6.1.6, 2.6.1.67 | CIY_09380 | -
L-leucine:NAD+ oxidoreductase (deaminating) | H(+) + NADH(2-) + NH4(+) + 4-methyl-2-oxopentanoate <-> L-leucine zwitterion + H2O + NAD(+) | intracellular | 1.4.1.9 | CIY_09380 | -
L-Valine:NAD+ oxidoreductase(deaminating) | H(+) + NADH(2-) + NH4(+) + 3-methyl-2-oxobutanoate <-> L-valine zwitterion + H2O + NAD(+) | intracellular | 1.4.1.23, 1.4.1.9 | CIY_09380 | -

Genes: CIY_01200, CIY_09380

Subsystem: Valine, leucine and isoleucine degradation